Alanine, aspartate and glutamate metabolism in Leuconostoc citreum (strain KM20)
Subsystem of Path2Models BMID000000140754, a genome-scale metabolic model of Leuconostoc citreum (strain KM20). It holds 19 reactions and 42 genes.
The model assigns no subsystems; reactions are grouped by the KEGG pathway of their KEGG reaction, so a group may be only a fragment of its pathway. Arrows are two-way because the pipeline did not curate directions.

- H2O + L-glutamine zwitterion + 5-phosphoribosyl diphosphate <=> diphosphate(3-) + 5-phosphonato-D-ribosylaminium(1-) + L-glutamate in the intracellular. 5-phosphoribosylamine:diphosphate phospho-alpha-D-ribosyltransferase (glutamate-amidating) (EC 2.4.2.14), encoded by LCK_00608 or MetaCyc_GHNF_1558_MONOMER or MetaCyc_GHNF_632_MONOMER.
- H2O + 2 ATP + L-glutamine zwitterion + bicarbonate <=> 2 H(+) + carbamoyl phosphate(2-) + 2 ADP + L-glutamate + phosphate in the intracellular. hydrogen-carbonate:L-glutamine amido-ligase (ADP-forming, carbamate-phosphorylating) (EC 6.3.5.5), encoded by LCK_00999 or LCK_01000 or LCK_01113 or LCK_01114 or LCK_p100050 or MetaCyc_GHNF_1019_MONOMER or MetaCyc_GHNF_1136_MONOMER or MetaCyc_GHNF_1137_MONOMER or MetaCyc_GHNF_1834_MONOMER.
- H(+) + N-carbamoyl-L-aspartate(2-) + phosphate <=> carbamoyl phosphate(2-) + L-aspartate(1-) in the intracellular. carbamoyl-phosphate:L-aspartate carbamoyltransferase (EC 2.1.3.2), encoded by LCK_01002 or MetaCyc_GHNF_1021_MONOMER.
- H(+) + IMP(2-) + L-aspartate(1-) + GTP <=> 2 H(+) + GDP(2-) + N(6)-(1,2-dicarboxylatoethyl)-AMP(4-) + phosphate in the intracellular. IMP:L-aspartate ligase (GDP-forming) (EC 6.3.4.4), encoded by LCK_01279 or MetaCyc_GHNF_1301_MONOMER.
- AMP + fumarate(2-) <=> N(6)-(1,2-dicarboxylatoethyl)-AMP(4-) in the intracellular. N6-(1,2-dicarboxyethyl)AMP AMP-lyase (fumarate-forming) (EC 4.3.2.2), encoded by LCK_00618 or MetaCyc_GHNF_641_MONOMER.
- NH4(+) + L-aspartate(1-) <=> L-asparagine zwitterion + H2O in the intracellular. L-Asparagine amidohydrolase (EC 3.5.1.1, 3.5.1.38, 3.5.5.4), encoded by LCK_00715 or MetaCyc_GHNF_739_MONOMER.
- H(+) + diphosphate(3-) + AMP + L-asparagine zwitterion <=> NH4(+) + ATP + L-aspartate(1-) in the intracellular. L-aspartate:ammonia ligase (AMP-forming) (EC 6.3.1.1, 6.3.5.4), encoded by LCK_00715.
- H(+) + diphosphate(3-) + AMP + (N(omega)-L-arginino)succinate(1-) <=> L-citrulline zwitterion + ATP + L-aspartate(1-) in the intracellular. L-Citrulline:L-aspartate ligase (AMP-forming) (EC 6.3.4.5), encoded by LCK_01169 or MetaCyc_GHNF_1192_MONOMER.
- NH4(+) + fumarate(2-) <=> L-aspartate(1-) in the intracellular. L-Aspartate ammonia-lyase (EC 3.5.1.38, 4.3.1.1), encoded by LCK_00155 or MetaCyc_GHNF_158_MONOMER.
- H2O + ATP + L-glutamine zwitterion + L-aspartate(1-) <=> H(+) + diphosphate(3-) + AMP + L-asparagine zwitterion + L-glutamate in the intracellular. L-aspartate:L-glutamine amido-ligase (AMP-forming) (EC 6.3.5.4), encoded by LCK_00715.
- 4-oxobutanoate + L-glutamate <=> 4-aminobutanoate + 2-oxoglutarate in the intracellular. 4-aminobutanoate:2-oxoglutarate aminotransferase (EC 2.6.1.19), encoded by LCK_00466 or MetaCyc_GHNF_488_MONOMER.
- 4-oxobutanoate + L-alanine zwitterion <=> 4-aminobutanoate + pyruvate in the intracellular. 4-aminobutyrate transaminase (pyruvate dependent) (EC 2.6.1.-, 2.6.1.96), encoded by LCK_00466.
- oxaloacetate + L-glutamate <=> 2-oxoglutarate + L-aspartate(1-) in the intracellular. L-Aspartate:2-oxoglutarate aminotransferase (EC 2.6.1.1), encoded by MetaCyc_GHNF_226_MONOMER or MetaCyc_GHNF_678_MONOMER or MetaCyc_GHNF_928_MONOMER or MetaCyc_GHNF_1120_MONOMER or MetaCyc_GHNF_1212_MONOMER or MetaCyc_GHNF_673_MONOMER.
- H(+) + L-glutamine zwitterion + ADP + phosphate <=> NH4(+) + ATP + L-glutamate in the intracellular. L-Glutamate:ammonia ligase (ADP-forming) (EC 6.3.1.2), encoded by LCK_01125 or MetaCyc_GHNF_1148_MONOMER.
- L-glutamine zwitterion + beta-D-fructofuranose 6-phosphate(2-) <=> 2-ammonio-2-deoxy-D-glucopyranose 6-phosphate(1-) + L-glutamate in the intracellular. L-glutamine:D-fructose-6-phosphate isomerase (deaminating) (EC 2.6.1.16), encoded by LCK_00628 or LCK_00240 or LCK_00258 or MetaCyc_GHNF_652_MONOMER.
- H2O + L-glutamine zwitterion <=> NH4(+) + L-glutamate in the intracellular. L-Glutamine amidohydrolase (EC 1.4.1.13, 1.4.7.1, 3.5.1.2, 3.5.1.38, 4.3.3.6, 6.3.5.4, 6.3.5.5), encoded by LCK_01125 or MetaCyc_GHNF_1019_MONOMER or MetaCyc_GHNF_1136_MONOMER or MetaCyc_GHNF_1137_MONOMER or MetaCyc_GHNF_1834_MONOMER.
- L-argininium(1+) + fumarate(2-) <=> (N(omega)-L-arginino)succinate(1-) in the intracellular. 2-(Nomega-L-arginino)succinate arginine-lyase (fumarate-forming) (EC 4.3.2.1), encoded by LCK_01168 or MetaCyc_GHNF_1191_MONOMER.
- 2 H(+) + NADH(2-) + succinate(2-) <=> 4-oxobutanoate + H2O + NAD(+) in the intracellular. Succinate-semialdehyde:NAD+ oxidoreductase (EC 1.2.1.16, 1.2.1.24), encoded by LCK_01305.
- 2 H(+) + succinate(2-) + NADPH <=> 4-oxobutanoate + H2O + NADP(+) in the intracellular. Succinate-semialdehyde:NADP+ oxidoreductase (EC 1.2.1.16, 1.2.1.79), encoded by LCK_01305 or MetaCyc_GHNF_1326_MONOMER.

Genes: LCK_00608, MetaCyc_GHNF_1558_MONOMER, MetaCyc_GHNF_632_MONOMER, LCK_00618, MetaCyc_GHNF_641_MONOMER, LCK_01279, MetaCyc_GHNF_1301_MONOMER, LCK_00999, LCK_01000, LCK_01113, LCK_01114, LCK_p100050, MetaCyc_GHNF_1019_MONOMER, MetaCyc_GHNF_1136_MONOMER, MetaCyc_GHNF_1137_MONOMER, MetaCyc_GHNF_1834_MONOMER, LCK_01002, MetaCyc_GHNF_1021_MONOMER, LCK_00715, MetaCyc_GHNF_739_MONOMER, LCK_01169, MetaCyc_GHNF_1192_MONOMER, LCK_00155, MetaCyc_GHNF_158_MONOMER, LCK_01168, MetaCyc_GHNF_1191_MONOMER, LCK_01305, MetaCyc_GHNF_1326_MONOMER, LCK_00466, MetaCyc_GHNF_488_MONOMER, LCK_01125, MetaCyc_GHNF_1148_MONOMER, LCK_00628, LCK_00240, LCK_00258, MetaCyc_GHNF_652_MONOMER, MetaCyc_GHNF_226_MONOMER, MetaCyc_GHNF_678_MONOMER, MetaCyc_GHNF_928_MONOMER, MetaCyc_GHNF_1120_MONOMER, MetaCyc_GHNF_1212_MONOMER, MetaCyc_GHNF_673_MONOMER